L-idonate degradation in Burkholderia ubonensis MSMB22
Subsystem of KBase model GCF_000959245.1, a genome-scale metabolic model of Burkholderia ubonensis MSMB22. It holds 3 reactions and 2 genes.
The model file names no subsystems; reactions are grouped by the subsystem or pathway that their identifiers have in BiGG, VMH, KEGG or MetaCyc, so a group may be only a fragment of its pathway.

1. D-Gluconate:NADP+ 5-oxidoreductase, EC 1.1.1.69
   NADP + GLCN <=> NADPH + H+ + 5-Dehydrogluconate  (cytosol)
   Genes: BW23_RS20410

2. L-Idonate:NADP oxidoreductase, EC 1.1.1.128, 1.1.1.264
   NADP + L-Idonate <=> NADPH + H+ + 5-Dehydrogluconate  (cytosol)
   Genes: BW23_RS20405

3. L-Idonate:NAD oxidoreductase, EC 1.1.1.264, 1.1.1.366
   NAD + L-Idonate <=> NADH + H+ + 5-Dehydrogluconate  (cytosol)
   Genes: BW23_RS20405